Folate Metabolism in Erysipelatoclostridium ramosum DSM 1402
Subsystem of EMBL GEMs Erysipelatoclostridium ramosum DSM 1402, a genome-scale metabolic model of Erysipelatoclostridium ramosum DSM 1402. It holds 11 reactions and 4 genes.
The model file names no subsystems; reactions are grouped by the subsystem or pathway that their identifiers have in BiGG, VMH, KEGG or MetaCyc, so a group may be only a fragment of its pathway.

1. Glycolaldehyde dehydrogenase (GCALDD), EC 1.2.1.21
   Glycolaldehyde + H2O + NAD+ -> Glycolate + 2 H+ + NADH  (cytosol)

2. Methylenetetrahydrofolate dehydrogenase (NADP) (MTHFD), EC 1.5.1.5
   5,10-Methylenetetrahydrofolate + NADP+ <-> 5,10-Methenyltetrahydrofolate + NADPH  (cytosol)
   Genes: folD [WP_003534969_1]

3. Methenyltetrahydrofolate cyclohydrolase (MTHFC), EC 3.5.4.9
   H2O + 5,10-Methenyltetrahydrofolate <-> 10-Formyltetrahydrofolate + H+  (cytosol)
   Genes: folD [WP_003534969_1] or WP_003537597.1

4. Tetrahydrofolate aminomethyltransferase (THFAT), EC 2.1.2.10
   H2O + 5,10-Methenyltetrahydrofolate -> 5-Formyltetrahydrofolate + H+  (cytosol)

5. 5-Formyltetrahydrofolate (GLUFT), EC 2.1.2.5
   5-Formyltetrahydrofolate + L-Glutamate + H+ -> 5,6,7,8-Tetrahydrofolate + N-Formyl-L-glutamate  (cytosol)

6. Formate-tetrahydrofolate ligase (FTHFLi), EC 6.3.4.3
   ATP + Formate + 5,6,7,8-Tetrahydrofolate -> 10-Formyltetrahydrofolate + ADP + Phosphate  (cytosol)
   Genes: folD [WP_003534969_1] or WP_003537597.1

7. 5,10-methylenetetrahydrofolate reductase (NADH) (MTHFR2), EC 1.5.1.20
   2 H+ + 5,10-Methylenetetrahydrofolate + NADH -> 5-Methyltetrahydrofolate + NAD+  (cytosol)
   Genes: metF [WP_003536641_1]

8. 5,10-methylenetetrahydrofolate reductase (NADH) (MTHFR2_1), EC 1.5.1.20
   H+ + 5,10-Methylenetetrahydrofolate + NADH -> 5-Methyltetrahydrofolate + NAD+  (cytosol)
   Genes: metF [WP_003536641_1]

9. 5 10 methylenetetrahydrofolatereductase  NADPH (MTHFR3), EC 1.5.1.20
   2 H+ + 5,10-Methylenetetrahydrofolate + NADPH -> 5-Methyltetrahydrofolate + NADP+  (cytosol)
   Genes: metF [WP_003536641_1]

10. Dihydrofolate reductase (DHFOR2)
   7,8-Dihydrofolate + NADP+ <-> NADPH + Folate  (cytosol)
   Genes: I6I62_RS07080 [WP_003537940_1]

11. Folate reductase (FOLR2), EC 1.5.1.3
   NADPH + Folate -> 7,8-Dihydrofolate + NADP+  (cytosol)
   Genes: I6I62_RS07080 [WP_003537940_1]

Genes: I6I62_RS07080, folD, WP_003537597.1, metF